One subsystem of Path2Models BMID000000141319, a genome-scale metabolic model of Staphylococcus aureus (strain Newman): 18 reactions and 16 genes.
The model assigns no subsystems; reactions are grouped by the KEGG pathway of their KEGG reaction, so a group may be only a fragment of its pathway. Arrows are two-way because the pipeline did not curate directions.

reaction | equation | compartment | EC | gene rule | PMID
sn-Glycero-3-phosphoethanolamine glycerophosphohydrolase | H2O + sn-glycero-3-phosphoethanolamine zwitterion <-> H(+) + ethanolamine + sn-glycerol 3-phosphate(2-) | intracellular | 3.1.4.2, 3.1.4.46 | NWMN_0164 or NWMN_0830 or NWMN_0984 or NWMN_1614 | -
acyl-CoA:sn-glycerol-3-phosphate 1-O-acyltransferase | CoA + 1-acyl-sn-glycerol 3-phosphate <-> acyl-CoA + sn-glycerol 3-phosphate(2-) | intracellular | 2.3.1.15 | NWMN_1139 or NWMN_1266 | -
acyl-CoA:1-acyl-sn-glycerol-3-phosphate 2-O-acyltransferase | a 1,2-diacylglycerol-3-phosphate + CoA <-> 1-acyl-sn-glycerol 3-phosphate + acyl-CoA | intracellular | 2.3.1.51 | NWMN_1620 | -
Phosphatidylglycerol cholinephosphohydrolase | H2O + sn-glycerol 3-phosphate(2-) <-> H(+) + 1,2-diacyl-sn-glycerol + sn-glycerol 3-phosphate(2-) | intracellular | 3.1.4.3 | NWMN_1926 | -
ATP:1,2-diacylglycerol 3-phosphotransferase | H(+) + a 1,2-diacylglycerol-3-phosphate + ADP <-> ATP + 1,2-diacyl-sn-glycerol | intracellular | 2.7.1.107 | NWMN_1472 | -
Phosphatidylcholine cholinephosphohydrolase | H(+) + choline phosphate + 1,2-diacyl-sn-glycerol <-> a 1,2-diacyl-sn-glycero-3-phosphocholine + H2O | intracellular | 3.1.4.3 | NWMN_1926 | -
Phosphatidylethanolamine ethanolaminephosphohydrolase | H2O + sn-glycero-3-phosphoethanolamine zwitterion <-> phosphoethanolamine + 1,2-diacyl-sn-glycerol | intracellular | 3.1.4.3 | NWMN_1926 | -
1,2-diacyl-sn-glycerol 3-phosphate phosphohydrolase | 1,2-diacyl-sn-glycerol + phosphate <-> a 1,2-diacylglycerol-3-phosphate + H2O | intracellular | 3.1.3.4, 3.1.3.81 | NWMN_1472 | -
CTP:phosphatidate cytidyltransferase | H(+) + diphosphate(3-) + a CDP-diacylglycerol <-> H(+) + a 1,2-diacylglycerol-3-phosphate + CTP(3-) | intracellular | 2.7.7.41 | NWMN_1171 | -
CTP:1,2-diacyl-sn-glycerol 3-phosphotransferase | H(+) + a 1,2-diacylglycerol-3-phosphate + CDP <-> 1,2-diacyl-sn-glycerol + CTP(3-) | intracellular | 2.7.1.174 | NWMN_1472 | -
CTP:sn-glycerol-3-phosphate cytidylyltransferase | H(+) + diphosphate(3-) + CDP-glycerol(2-) <-> H(+) + CTP(3-) + sn-glycerol 3-phosphate(2-) | intracellular | 2.7.7.39 | NWMN_0611 | -
sn-Glycerol-3-phosphate:NAD+ 2-oxidoreductase | H(+) + NADH(2-) + glycerone phosphate <-> sn-glycerol 3-phosphate(2-) + NAD(+) | intracellular | 1.1.1.261, 1.1.1.8, 1.1.1.94 | NWMN_1383 | -
sn-Glycerol-3-phosphate:NADP+ 2-oxidoreductase | H(+) + NADPH + glycerone phosphate <-> NADP(+) + sn-glycerol 3-phosphate(2-) | intracellular | 1.1.1.261, 1.1.1.94 | NWMN_1383 | -
sn-Glycerol-3-phosphate:(acceptor) 2-oxidoreductase | H(+) + sn-glycerol 3-phosphate(2-) + FAD <-> H(+) + FADH2 + glycerone phosphate | intracellular | 1.1.5.3, 1.1.99.5 | NWMN_1209 | -
sn-Glycero-3-phosphocholine glycerophosphohydrolase | H2O + L-alpha-glycerophosphocholine <-> H(+) + sn-glycerol 3-phosphate(2-) + choline | intracellular | 3.1.4.2, 3.1.4.46 | NWMN_0164 or NWMN_0830 or NWMN_0984 or NWMN_1614 | -
CDP-diacylglycerol:sn-glycerol-3-phosphate 3-phosphatidyltransferase | H(+) + CMP + 3-(3-sn-phosphatidyl)-sn-glycerol 1-phosphate <-> a CDP-diacylglycerol + sn-glycerol 3-phosphate(2-) | intracellular | 2.7.8.5 | NWMN_1192 | -
CDP-diacylglycerol:phosphatidylglycerol 3-phosphatidyltransferase | H(+) + CMP + a cardiolipin <-> a CDP-diacylglycerol + sn-glycerol 3-phosphate(2-) | intracellular | 2.7.8.-, 2.7.8.5 | NWMN_1230 or NWMN_1992 | -
R07390 | alditol + a cardiolipin <-> 2 sn-glycerol 3-phosphate(2-) | intracellular | 2.7.8.- | NWMN_1230 or NWMN_1992 | -

Subsystem: Glycerophospholipid metabolism